Path2Models BMID000000141221: Biotin metabolism
Organism: Pectobacterium carotovorum subsp. carotovorum (strain PC1)
18 reactions and 14 genes.
The model assigns no subsystems; reactions are grouped by the KEGG pathway of their KEGG reaction, so a group may be only a fragment of its pathway. Arrows are two-way because the pipeline did not curate directions.

1. Biotinyl-5'-AMP:apo-[carboxylase] ligase (AMP-forming) (MNXR48741_i), EC 6.3.4.10, 6.3.4.11, 6.3.4.15, 6.3.4.9
   H(+) + AMP + Holo-[carboxylase] <-> biotinyl-5'-AMP + Apo-[carboxylase]  (intracellular)
   Genes: PC1_0195
   KEGG R05145

2. biotin:CoA ligase (AMP-forming) (MNXR934_i), EC 6.2.1.11, 6.3.4.10, 6.3.4.11, 6.3.4.15, 6.3.4.9
   H(+) + ATP + biotin <-> diphosphate(3-) + biotinyl-5'-AMP  (intracellular)
   Genes: PC1_0195
   KEGG R01074

3. 7,8-Diaminononanoate:carbon-dioxide cyclo-ligase (MNXR1455_i), EC 6.3.3.3
   3 H(+) + dethiobiotin(1-) + ADP + phosphate <-> 7,8-diaminononanoate cation + CO(2) + ATP  (intracellular)
   Genes: PC1_1508 or PC1_2045
   KEGG R03182

4. 6-Carboxyhexanoyl-CoA:L-alanine C-carboxyhexanoyltransferase (decarboxylating) (MNXR733_i), EC 2.3.1.47
   H(+) + L-alanine zwitterion + pimeloyl-CoA(5-) <-> 8-amino-7-oxononanoic acid zwitterion + CoA + CO(2)  (intracellular)
   Genes: PC1_1506
   KEGG R03210

5. S-Adenosyl-L-methionine:8-amino-7-oxononanoate aminotransferase (MNXR700_i), EC 2.6.1.62
   8-amino-7-oxononanoic acid zwitterion + S-adenosyl-L-methionine <-> 7,8-diaminononanoate cation + S-adenosyl-4-methylthio-2-oxobutanoate  (intracellular)
   Genes: PC1_1504
   KEGG R03231

6. RXN-11484.c (MNXR61376_i), EC 2.3.1.47
   8-amino-7-oxononanoic acid zwitterion + CO(2) + holo-[acyl-carrier protein] <-> Pimelyl-[acyl-carrier protein] + L-alanine zwitterion  (intracellular)
   Genes: PC1_1506
   KEGG R10124

7. pimelyl-[acyl-carrier protein] methyl ester hydrolase (MNXR9407_i), EC 3.1.1.85
   Pimelyl-[acyl-carrier protein] + methanol <-> Pimelyl-[acyl-carrier protein] methyl ester + H2O  (intracellular)
   Genes: PC1_3924
   KEGG R09725

8. pimelyl-[acyl-carrier protein]-methyl-ester:NADP+ oxidoreductase (MNXR61374_i), EC 1.3.1.10
   H(+) + NADPH + Enoylpimeloyl-[acp] methyl ester <-> Pimelyl-[acyl-carrier protein] methyl ester + NADP(+)  (intracellular)
   Genes: PC1_2347
   KEGG R10122

9. 3-hydroxyglutaryl-[acp]-methyl-ester:NADP+ oxidoreductase (MNXR61368_i), EC 1.1.1.100
   H(+) + NADPH + 3-Ketoglutaryl-[acp] methyl ester <-> NADP(+) + 3-Hydroxyglutaryl-[acp] methyl ester  (intracellular)
   Genes: PC1_2503
   KEGG R10116

10. 3-hydroxyglutaryl-[acp]-methyl-ester hydro-lyase (MNXR61369_i), EC 4.2.1.59
   H2O + Enoylglutaryl-[acp] methyl ester <-> 3-Hydroxyglutaryl-[acp] methyl ester  (intracellular)
   Genes: PC1_0952
   KEGG R10117

11. glutaryl-[acp]-methyl-ester:NADP+ oxidoreductase (MNXR61370_i), EC 1.3.1.10
   H(+) + NADPH + Enoylglutaryl-[acp] methyl ester <-> NADP(+) + Glutaryl-[acp] methyl ester  (intracellular)
   Genes: PC1_2347
   KEGG R10118

12. glutaryl-[acp]-methyl-ester:malonyl-[acyl-carrier protein] C-acyltransferase (decarboxylating) (MNXR61371_i), EC 2.3.1.179, 2.3.1.41
   CO(2) + holo-[acyl-carrier protein] + 3-Ketopimeloyl-[acp] methyl ester <-> carboxyacetyl-[acyl-carrier protein] + Glutaryl-[acp] methyl ester  (intracellular)
   Genes: PC1_2805 or PC1_2501
   KEGG R10119

13. S-adenosyl-L-methionine:malonyl-CoA O-methyltransferase (MNXR61181_i), EC 2.1.1.197
   H(+) + S-adenosyl-L-homocysteine + Malonyl-[acp] methyl ester <-> S-adenosyl-L-methionine + carboxyacetyl-[acyl-carrier protein]  (intracellular)
   Genes: PC1_1507
   KEGG R09543

14. dethiobiotin:sulfur sulfurtransferase (MNXR59220_i), EC 2.8.1.6
   2 H(+) + dethiobiotin(1-) + 2 S-adenosyl-L-methionine + 2 e(-) + a sulfur acceptor <-> biotin + 2 5'-deoxyadenosine + 2 L-methionine zwitterion  (intracellular)
   Genes: PC1_1505
   KEGG R01078

15. Biotin sulfoxide reductase (MNXR26768_i), EC 1.-.-.-
   H2O + biotin + NADP(+) <-> H(+) + biotinate sulfoxide + NADPH  (intracellular)
   Genes: PC1_0922
   KEGG R10127

16. malonyl-[acyl-carrier protein]-methyl-ester:malonyl-[acyl-carrier protein] C-acyltransferase (MNXR61367_i), EC 2.3.1.179, 2.3.1.41
   CO(2) + holo-[acyl-carrier protein] + 3-Ketoglutaryl-[acp] methyl ester <-> carboxyacetyl-[acyl-carrier protein] + Malonyl-[acp] methyl ester  (intracellular)
   Genes: PC1_2805 or PC1_2501
   KEGG R10115

17. 3-hydroxypimeloyl-[acp]-methyl-ester:NADP+ oxidoreductase (MNXR61372_i), EC 1.1.1.100
   H(+) + NADPH + 3-Ketopimeloyl-[acp] methyl ester <-> NADP(+) + 3-Hydroxypimeloyl-[acp] methyl ester  (intracellular)
   Genes: PC1_2503
   KEGG R10120

18. 3-hydroxypimeloyl-[acp]-methyl-ester hydro-lyase (MNXR61373_i), EC 4.2.1.59
   H2O + Enoylpimeloyl-[acp] methyl ester <-> 3-Hydroxypimeloyl-[acp] methyl ester  (intracellular)
   Genes: PC1_0952
   KEGG R10121

Genes: PC1_0195, PC1_1505, PC1_1508, PC1_2045, PC1_1504, PC1_1506, PC1_3924, PC1_1507, PC1_2503, PC1_0952, PC1_2347, PC1_2805, PC1_2501, PC1_0922